One subsystem of AGORA2 Escherichia coli NE098, a genome-scale metabolic model of Escherichia coli NE098, version 2.01: 15 reactions and 21 genes.

- 2-Dehydro-3-deoxy-D-galactonate 6-phosphate <=> Glyceraldehyde 3-phosphate + Pyruvate in the cytosol. 2-dehydro-3-deoxy-6-phosphogalactonate aldolase (EC 4.1.2.21), encoded by BC02_RS20795. MetaNetX MNXR55208.
- D-Tagatose 1,6-biphosphate <=> Dihydroxyacetone phosphate + Glyceraldehyde 3-phosphate in the cytosol. Tagatose-bisphosphate aldolase (EC 4.1.2.40), encoded by BC02_RS21185. MetaNetX MNXR51075.
- 6-Phospho-D-galactose <=> D-Tagatose 6-phosphate in the cytosol. galactose-6-phosphate isomerase (EC 5.3.1.26), encoded by BC02_RS01025 or WP_000151715.1. MetaNetX MNXR55526.
- Galactitol 1-phosphate + NAD+ <=> H+ + NADH + D-Tagatose 6-phosphate in the cytosol. Galactitol-1-phosphate dehydrogenase (EC 1.1.1.251), encoded by (WP_000844219.1 or BC02_RS15300) or (WP_000844219.1 or BC02_RS15300). MetaNetX MNXR2713.
- Galactitol 1-phosphate + NAD+ <=> L-Tagatose 6-phosphate + NADH in the cytosol. galactitol-1-phosphate:NAD+ oxidoreductase, encoded by BC02_RS15300 or WP_000844219.1.
- 3-Ketolactose + H2O <=> 3-Keto-beta-D-galactose + beta D-glucose in the cytosol. 3-Ketolactose galactohydrolase, encoded by WP_000177948.1 or BC02_RS02790.
- H2O + Lactose => D-Galactose + D-glucose in the cytosol. b-galactosidase (EC 3.2.1.23), encoded by (WP_000177948.1 or BC02_RS02790) or (WP_000177948.1 or BC02_RS02790). MetaNetX MNXR93705.
- D-Galactose + H+ + NADH <=> galactitol + NAD+ in the cytosol. D-Galactose:NAD+ 1-oxidoreductase, encoded by WP_001186359.1.
- D-Galactose + H+ + NADPH <=> galactitol + NADP+ in the cytosol. D-Galactose:NADP+ 1-Oxidoreductase (EC 1.1.1.21), encoded by WP_001186359.1. Rhea 37970; KEGG R01095; MetaNetX MNXR100003.
- ATP + D-Galactose => ADP + D-galactopyranose 1-phosphate + H+ in the cytosol. Galactokinase (EC 2.7.1.6), encoded by BC02_RS04870 or WP_000053415.1. MetaNetX MNXR32659.
- D-galactopyranose 1-phosphate + H+ + UTP <=> Diphosphate + UDP-D-galactose(2-) in the cytosol. Galactose-1-Phosphate Uridylyltransferase (EC 2.7.7.10, 2.7.7.64), encoded by WP_000191541.1 or BC02_RS04875. Rhea 14212; KEGG R00502; MetaNetX MNXR100014.
- UDPglucose <=> UDP-D-galactose(2-) in the cytosol. UDPglucose 4-Epimerase (EC 5.1.3.2), encoded by BC02_RS27885 or BC02_RS04880 or WP_001265443.1. KEGG R00291; MetaNetX MNXR105057.
- D-galactopyranose 1-phosphate + UDPglucose <=> D-Glucose 1-phosphate + UDP-D-galactose(2-) in the cytosol. UDPglucose-Hexose-1-Phosphate Uridylyltransferase (EC 2.7.7.12), no gene assigned. KEGG R00955; MetaNetX MNXR105090.
- D-Glucose 1-phosphate + H+ + UTP <=> Diphosphate + UDPglucose in the cytosol. UTP-Glucose-1-Phosphate Uridylyltransferase (EC 2.7.7.9), encoded by WP_000718995.1 or WP_000183060.1 or BC02_RS09520 or BC02_RS27890. MetaNetX MNXR69105.
- 1,4-Lactone + H2O <=> 4-Hydroxyacid + H+ in the cytosol. 1,4-Lactone hydroxyacylhydrolase, encoded by WP_000635546.1.

Genes: BC02_RS20795, WP_001186359.1, BC02_RS01025, WP_000151715.1, BC02_RS04870, WP_000053415.1, WP_000191541.1, BC02_RS04875, WP_000718995.1, WP_000183060.1, BC02_RS09520, BC02_RS27890, WP_000844219.1, BC02_RS15300, WP_000177948.1, BC02_RS02790, WP_000635546.1, BC02_RS21185, BC02_RS27885, BC02_RS04880, WP_001265443.1

Subsystem: Galactose metabolism